One subsystem of KBase model GCF_000327045.1, a genome-scale metabolic model of Thioflavicoccus mobilis 8321: 8 reactions and 9 genes.
The model file names no subsystems; reactions are grouped by the subsystem or pathway that their identifiers have in BiGG, VMH, KEGG or MetaCyc, so a group may be only a fragment of its pathway.

reaction | equation | compartment | EC | gene rule | PMID
phosphate:oxaloacetate carboxy-lyase (adding phosphate;phosphoenolpyruvate-forming) | Phosphate + Oxaloacetate + H+ <-> H2O + CO2 + Phosphoenolpyruvate | cytosol | 4.1.1.31 | THIMO_RS06040 | -
ATP:pyruvate,phosphate phosphotransferase | ATP + Phosphate + Pyruvate <-> PPi + AMP + Phosphoenolpyruvate + 2 H+ | cytosol | 2.7.9.1 | THIMO_RS15840 and THIMO_RS05860 | -
Acetyl phosphate phosphohydrolase | H2O + Acetylphosphate -> Phosphate + Acetate + H+ | cytosol | 3.6.1.7 | THIMO_RS07820 | -
(R)-S-Lactoylglutathione hydrolase | H2O + (R)-S-Lactoylglutathione -> GSH + H+ + D-Lactate | cytosol | 3.1.2.6 | THIMO_RS03660 | -
(R)-S-Lactoylglutathione methylglyoxal-lyase (isomerizing) | (R)-S-Lactoylglutathione <-> GSH + 2-Oxopropanal | cytosol | 4.4.1.5 | THIMO_RS02310 | -
acetyl-CoA:glyoxylate C-acetyltransferase (thioester-hydrolysing, carboxymethyl-forming) | H2O + Acetyl-CoA + Glyoxalate -> CoA + H+ + L-Malate | cytosol | 2.3.3.9, 4.1.3.2 | THIMO_RS05010 | -
(S)-Malate:NADP+ oxidoreductase(oxaloacetate-decarboxylating) | NADP + L-Malate -> NADPH + CO2 + Pyruvate | cytosol | 1.1.1.40 | THIMO_RS15510 | -
ATP:pyruvate,water phosphotransferase | H2O + ATP + Pyruvate -> Phosphate + AMP + Phosphoenolpyruvate + 3 H+ | cytosol | 2.7.9.2 | THIMO_RS10110 | -

Genes: THIMO_RS10110, THIMO_RS06040, THIMO_RS15840, THIMO_RS05860, THIMO_RS07820, THIMO_RS15510, THIMO_RS03660, THIMO_RS05010, THIMO_RS02310

Subsystem: Pyruvate metabolism